reduced_model_WT_P2_Bio141_with_exchange_reactions (LewisLabUCSD/iCHO3K): EICOSANOID METABOLISM
Organism: an organism or community that the file does not name
57 reactions and 46 genes.

reaction | equation | compartment | EC | gene rule | PMID
ALOX12: Arachidonate 12-lipoxygenase | o2 + arachidonic acid -> 12(S)-HPETE | cytosol | - | Alox12 | -
ALOX5: Arachidonate 5-lipoxygenase | o2 + arachidonic acid -> 5-hydroperoxy-6-trans-8,11,14-cis-eicosatetraenoate | cytosol | 1.13.11.34 | Alox5 | -
ALOX52: Arachidonate 5-lipoxygenase | 5-hydroperoxy-6-trans-8,11,14-cis-eicosatetraenoate -> h2o + leukotriene a4 cytosol | cytosol | 1.13.11.34 | Alox5 | -
LTA4H: Leukotriene A-4 hydrolase | h2o + leukotriene a4 cytosol -> 5,12-dihydroxy-6,8,10,14-eicosatetraenoic acid | cytosol | 3.3.2.6 | Lta4h | -
HMR_1126: GapFill-R03866 | H+ + o2 + NADPH + 5,12-dihydroxy-6,8,10,14-eicosatetraenoic acid <-> h2o + NADP+ + w-hydroxyl leukotriene b4 | cytosol | - | LOC100755384 or LOC100761725 or LOC100773031 or LOC100773326 or LOC100774306 or LOC100774594 | -
HMR_1129: Alcohol Dehydrogenase | NAD+ + w-hydroxyl leukotriene b4 <-> H+ + NADH + 20-oxo-leukotriene b4 | cytosol | - | Adhfe1 or LOC100767061 or Adh7 or Adh5 or LOC100767633 | -
RE3012C: RE3012 | h2o + NAD+ + 20-oxo-leukotriene b4 <-> 2 H+ + NADH + w-carboxy leukotriene b4 | cytosol | - | Aldh9a1 or LOC100757371 | -
RE3597C: RE3597 | H+ + NADPH + w-carboxy leukotriene b4 <-> NADP+ + 20-cooh-10,11-dihydro-ltb4 | cytosol | - | - | -
RE3437C: RE3437 | 10,11-dihydro-20-trihydroxy-leukotriene b4 <-> H+ + h2o + 20-cooh-10,11-dihydro-ltb4 | cytosol | - | - | -
RE3010C: RE3010 | NAD+ + 5,12-dihydroxy-6,8,10,14-eicosatetraenoic acid <-> H+ + NADH + 12-oxo-leukotriene b4 | cytosol | - | Chcr2 or LOC100752270 or Chcr1 or Cbr3 | -
RE3430C: RE3430 | H+ + NADPH + 12-oxo-leukotriene b4 <-> NADP+ + 10,11-dihydro-12-oxo-ltb4 | cytosol | - | - | -
RE3432C: RE3432 | H+ + NADPH + 10,11-dihydro-12-oxo-ltb4 <-> NADP+ + 10,11-dihydro-leukotriene b4 | cytosol | - | Chcr2 or LOC100752270 or Chcr1 or Cbr3 | -
RE3431C: RE3431 | 10,11-dihydro-leukotriene b4 <-> 10,11-dihydro-12-epi-leukotriene b4 | cytosol | - | - | -
RE3434C: RE3434 | H+ + o2 + NADPH + 10,11-dihydro-12-epi-leukotriene b4 -> h2o + NADP+ + 20-oh-10,11-dihydro-leukotriene b4 | cytosol | - | - | -
RE3436C: RE3436 | H+ + o2 + NADPH + 20-oh-10,11-dihydro-leukotriene b4 -> h2o + NADP+ + 10,11-dihydro-20-dihydroxy-ltb4 | cytosol | - | - | -
RE3435C: RE3435 | H+ + o2 + NADPH + 10,11-dihydro-20-dihydroxy-ltb4 -> h2o + NADP+ + 10,11-dihydro-20-trihydroxy-leukotriene b4 | cytosol | - | - | -
HMR_1280: Carbonyl Reductase (NADPH) | NADP+ + 10,11-dihydro-12-epi-leukotriene b4 <-> H+ + NADPH + 10,11-dihydro-12-oxo-ltb4 | cytosol | - | LOC100771290 or Cbr3 | -
LTB4DH: NADP-Dependent Leukotriene B4 12-Hydroxydehydrogenase | NADP+ + 5,12-dihydroxy-6,8,10,14-eicosatetraenoic acid -> H+ + NADPH + 12-oxo-leukotriene b4 | cytosol | - | Ptgr1 | -
HMR_1305: Prostaglandin-Endoperoxide Synthase | 2 o2 + arachidonic acid -> prostaglandin-g2 | endoplasmic reticulum | - | Ptgs2 or Ptgs1 | -
HMR_1307: Prostaglandin-Endoperoxide Synthase | 2 H+ + prostaglandin-g2 -> h2o + prostaglandin h2 | endoplasmic reticulum | - | Ptgs2 or Ptgs1 | -
TXASr: Thromboxane-A synthase | prostaglandin h2 -> thromboxane a2 | endoplasmic reticulum | 5.3.99.5 | Tbxas1 | -
RE3477C: RE3477 | h2o [endoplasmic reticulum] + thromboxane a2 [endoplasmic reticulum] <-> 2 H+ [cytosol] + 11-Dehydro-thromboxane B2 [cytosol] | several | - | - | -
TXB2r: Formation of Thromboxane B2 | h2o + thromboxane a2 <-> thromboxane b2 | endoplasmic reticulum | - | Slc27a5 | -
HMR_1390: Prostaglandin-Endoperoxide Synthase | 2 o2 + dihomo-gamma-linolenic acid (n-6) -> prostaglandin g1 | cytosol | - | Ptgs2 or Ptgs1 | -
LTC4CP: Leukotriene C4 carboxypeptidase | h2o + leukotriene c4 er <-> glycine + leukotriene f4 cytosol | cytosol | - | - | -
LTD4DP: Leukotriene D4 dipeptidase | h2o + leukotriene d4 er <-> glycine + leukotriene e4 cytosol | cytosol | 3.4.14.6 | - | -
GGT6: Gamma-glutamyltransferase | l-glutamate(1-) + leukotriene e4 cytosol <-> h2o + leukotriene f4 cytosol | cytosol | 2.3.2.- | Ggt6 | -
LTC4Sr: Leukotriene C4 synthase | reduced glutathione + leukotriene a4 cytosol -> leukotriene c4 er | endoplasmic reticulum | 4.4.1.20 | Mgst2 or Mgst3 or Mgst1 | -
GGT5r: Gamma-glutamyltransferase 5 | h2o + leukotriene c4 er <-> l-glutamate(1-) + leukotriene d4 er | endoplasmic reticulum | 3.4.19.14 | Ggt5 | -
PGS: Prostaglandin G/H synthase | H+ + 2 o2 + NADPH + arachidonic acid -> h2o + NADP+ + prostaglandin h2 | cytosol | - | Ptgs2 or Ptgs1 | -
PGESc: Prostaglandin-E Synthase | prostaglandin h2 -> prostaglandin e2 | cytosol | 5.3.99.3 | Ptges3 | -
CBR2: Carbonyl reductase [NADPH] 1 | H+ + NADPH + prostaglandin e2 -> NADP+ + prostaglandin f2alpha | cytosol | 1.1.1.189 | Chcr2 or LOC100752270 or Chcr1 or LOC100753466 | -
HMR_1325: HMR 1325 | NAD+ + prostaglandin f2alpha -> H+ + NADH + prostaglandin h2 | cytosol | - | - | -
PROSTE2S: Prostaglandin-E2 Synthase | H+ + prostaglandin e2 <-> h2o + prostaglandin-b2 | cytosol | - | Ptgs2 or Ptgs1 | -
PROSTGA2S: Prostaglandin A2 synthase | h2o + prostaglandin a2 <-> prostaglandin e2 | cytosol | - | Rpp14 or Scarf2 | -
PGSr: Prostaglandin G/H synthase | 2 o2 + H+ + NADPH + arachidonic acid -> h2o + NADP+ + prostaglandin h2 | endoplasmic reticulum | - | Ptgs2 or Ptgs1 | -
RE3010M: RE3010 | NAD+ + leukotriene b4(1-) <-> H+ + NADH + 12-oxo-leukotriene b4 | mitochondrion | - | LOC100771290 | -
RE3432M: RE3432 | H+ + NADPH + 10,11-dihydro-12-oxo-ltb4 <-> NADP+ + 10,11-dihydro-12-epi-leukotriene b4 | mitochondrion | - | LOC100771290 | -
RE3446M: RE3446 | CoA + atp c10h12n5o13p3 + 10,11-dihydro-12-epi-leukotriene b4 <-> amp c10h12n5o7p + diphosphate + 10,11-dihydro-ltb4-coa | mitochondrion | - | Acsl6 or Acsl5 or Acsl3 or Acsl1 or Acsl4 | -
HMR_1264: Long-Chain-Fatty-Acid Coenzyme A Ligase | CoA + atp c10h12n5o13p3 + 10,11-dihydro-leukotriene b4 <-> amp c10h12n5o7p + diphosphate + 10,11-dihydro-ltb4-coa | mitochondrion | - | Acsl4 or Acsbg1 or Acsl3 or Acsbg2 or Slc27a2 or Acsl1 or Acsl6 or Acsl5 | -
RE3432X: RE3432 | H+ + NADPH + 10,11-dihydro-12-oxo-ltb4 <-> NADP+ + 10,11-dihydro-12-epi-leukotriene b4 | peroxisome | - | LOC100771290 | -
RE3446X: RE3446 | CoA + atp c10h12n5o13p3 + 10,11-dihydro-12-epi-leukotriene b4 <-> diphosphate + amp c10h12n5o7p + 10,11-dihydro-ltb4-coa | peroxisome | - | Acsl6 or Acsl3 or Acsl1 or Acsl4 or Slc27a2 or Acsl5 | -
HMR_1266: Long-Chain-Fatty-Acid Coenzyme A Ligase | CoA + atp c10h12n5o13p3 + 10,11-dihydro-leukotriene b4 <-> diphosphate + amp c10h12n5o7p + 10,11-dihydro-ltb4-coa | peroxisome | - | Acsl4 or Acsbg1 or Acsl3 or Acsbg2 or Slc27a2 or Acsl1 or Acsl6 or Acsl5 | -
RE3485C: RE3485 | o2 + 5,8,11,14,17-eicosapentenoic acid -> 5-hydroperoxy-epa | cytosol | - | - | -
RE3493C: RE3493 | 2 H+ + 5-hydroperoxy-epa <-> h2o + 5-hepe; 5-hydroxyeicosapentaenoate | cytosol | - | - | -
RE3496C: RE3496 | pgh3 <-> prostaglandin e3 | cytosol | - | - | -
PROSTE3S: Prostaglandin-E Synthase | prostaglandin h3 <-> prostaglandin e3 | cytosol | - | - | -
RE3496N: RE3496 | pgh3 <-> prostaglandin e3 | nucleus | - | Ptges3 | -
RE3587C: RE3587 | prostaglandin h1 <-> prostaglandin e1 | cytosol | - | - | -
PROSTE1S: Prostaglandin-E1 Synthase | prostaglandin e1 <-> h2o + prostaglandin a1 | cytosol | - | Rpp14 or Scarf2 | -
PROSTA1I: Prostaglandin-A1 Delta-Isomerase | prostaglandin a1 <-> prostaglandin c1 | cytosol | - | - | -
PROSTC1I: Prostaglandin-C1 Delta-Isomerase | prostaglandin c1 <-> prostaglandin-b1 | cytosol | - | - | -
HMR_1102: Carbonyl Reductase (NADPH) | NADP+ + leukotriene b4(1-) -> H+ + NADPH + 12-oxo-leukotriene b4 | mitochondrion | - | Cbr3 | -
HMR_1232: Carbonyl Reductase (NADPH) | H+ + NADPH + 10,11-dihydro-12-oxo-ltb4 -> NADP+ + 10,11-dihydro-leukotriene b4 | mitochondrion | - | Cbr3 | -
HMR_1233: Carbonyl Reductase (NADPH) | H+ + NADPH + 10,11-dihydro-12-oxo-ltb4 -> NADP+ + 10,11-dihydro-leukotriene b4 | peroxisome | - | Cbr3 | -
PRSOTGEPS: Prostaglandin-Endoperoxide Synthase | 2 H+ + 2 o2 + NADPH + 5,8,11,14,17-eicosapentenoic acid -> h2o + NADP+ + prostaglandin h3 | cytosol | - | Ptgs2 or Ptgs1 | -
TXB2DH: NAD Dependent 11-Hydroxythromboxane B2 Dehydrogenase | NAD+ + thromboxane-b2 -> H+ + NADH + 11-Dehydro-thromboxane B2 | cytosol | - | LOC100757658 or Aldh7a1 or Aldh9a1 or Aldh1b1 | -

Genes: Alox12, Alox5, Chcr2, LOC100752270, Chcr1, LOC100753466, Ggt5, Ggt6, LOC100755384, LOC100761725, LOC100773031, LOC100773326, LOC100774306, LOC100774594, Ptgs2, Ptgs1, Lta4h, Mgst2, Mgst3, Mgst1, Ptges3, Cbr3, LOC100771290, Aldh9a1, LOC100757371, Acsl6, Acsl5, Acsl3, Acsl1, Acsl4, Slc27a2, Tbxas1, Adhfe1, LOC100767061, Adh7, Adh5, LOC100767633, Acsbg1, Acsbg2, Ptgr1, Rpp14, Scarf2, LOC100757658, Aldh7a1, Aldh1b1, Slc27a5